Inositol phosphate metabolism in Streptococcus pneumoniae GA17570
Subsystem of AGORA2 Streptococcus pneumoniae GA17570, a genome-scale metabolic model of Streptococcus pneumoniae GA17570, version 2.01. It holds 3 reactions and 1 gene.

1. Myo-Inositol 1-Phosphatase (MI1PP), EC 3.1.3.25
   H2O + 1D-myo-inositol 1-phosphate(2-) → myo-inositol + phosphate  (cytosol)
   Genes: SPAR50_RS09840

2. Myo-Inositol 3-Phosphatase (MI3PP), EC 3.1.3.25
   H2O + 1D-myo-inositol 3-phosphate(2-) → myo-inositol + phosphate  (cytosol)
   Genes: SPAR50_RS09840

3. Myo-Inositol 4-Phosphatase (MI4PP), EC 3.1.3.25
   H2O + 1D-myo-inositol 4-phosphate(2-) → myo-inositol + phosphate  (cytosol)
   Genes: SPAR50_RS09840